One subsystem of EMBL GEMs Rodentibacter heylii 1998236014, a genome-scale metabolic model of Rodentibacter heylii 1998236014: 18 reactions and 9 genes.
The model file names no subsystems; reactions are grouped by the subsystem or pathway that their identifiers have in BiGG, VMH, KEGG or MetaCyc, so a group may be only a fragment of its pathway.

- Acetyl-CoA + L-Homoserine <-> Coenzyme A + O Acetyl L homoserine in the cytosol. Homoserine O trans acetylase (EC 2.3.1.31), encoded by WP_077463926.1.
- L-Cysteine + O Acetyl L homoserine -> Acetate + L-Cystathionine + H+ in the cytosol. Metb1 (EC 2.5.1.48), no gene assigned.
- L-Cystathionine + H2O -> L-Homocysteine + Ammonium + Pyruvate in the cytosol. Cystathionine b-lyase (EC 4.4.1.8), encoded by WP_077464660.1.
- 5-Methyltetrahydrofolate + L-Homocysteine -> H+ + L-Methionine + 5,6,7,8-Tetrahydrofolate in the cytosol. Methionine synthase (EC 2.1.1.13), encoded by WP_077463510.1 or WP_077464584.1.
- ATP + H2O + L-Methionine -> S-Adenosyl-L-methionine + Phosphate + Diphosphate in the cytosol. Methionine adenosyltransferase (EC 2.5.1.6), encoded by WP_077463431.1.
- S-Adenosyl-L-methionine + Cytosine <-> S-Adenosyl-L-homocysteine + H+ + 5-Methylcytosine in the cytosol. Cytosine 5 methyltransferase (EC 2.1.1.37), no gene assigned.
- S-Adenosyl-L-homocysteine + H2O -> Adenine + S-Ribosyl-L-homocysteine in the cytosol. S-adenosylhomocysteine nucleosidase (EC 3.2.2.9), encoded by WP_077463399.1.
- S-Ribosyl-L-homocysteine -> 4,5-dihydroxy-2,3-pentanedione + L-Homocysteine in the cytosol. S-ribosylhomocysteine cleavage enzyme (EC 4.4.1.21), encoded by WP_077463103.1.
- 4,5-dihydroxy-2,3-pentanedione -> H2O + 4-hydroxy-5-methyl-3(2H)-furanone in the cytosol. 4,5-dihydroxy-2,3-pentanedione cyclization (spontaneous), spontaneous (no gene).
- 5-Methyltetrahydrofolate + L-Homocysteine -> L-Methionine + 5,6,7,8-Tetrahydrofolate in the cytosol. METS (EC 2.1.1.13), encoded by WP_077463510.1 or WP_077464584.1.
- H2O + L-Methionine -> 2-Oxobutanoate + Ammonium + Methanethiol in the cytosol. Methionine g lyase (EC 4.4.1.11), no gene assigned.
- Hydrogen peroxide + L-Methionine -> H2O + L-Methionine Sulfoxide in the cytosol. Methionine oxidation (spontaneous), spontaneous (no gene).
- L-Methionine Sulfoxide + Reduced thioredoxin -> H2O + L-Methionine + Oxidized thioredoxin in the cytosol. L-methionine-S-oxide reductase (EC 1.8.4.14), encoded by WP_077464637.1.
- Hydrogen peroxide + L-Methionine -> H2O + L-methionine-R-sulfoxide in the cytosol. Methionine oxidation 2 (spontaneous), spontaneous (no gene).
- L-methionine-R-sulfoxide + Reduced thioredoxin -> H2O + L-Methionine + Oxidized thioredoxin in the cytosol. L-methionine-R-sulfoxide reductase (EC 1.8.4.14), encoded by WP_077464637.1.
- L-Homoserine + Succinyl-CoA -> Coenzyme A + O-Succinyl-L-homoserine in the cytosol. Homoserine O-succinyltransferase (EC 2.3.1.46), no gene assigned.
- Hydrogen sulfide + O-Succinyl-L-homoserine -> L-Homocysteine + Succinate in the cytosol. O succinylhomoserine lyase  H2S (EC 2.5.1.-, 2.5.1.48), encoded by WP_077462936.1.
- H2O + O-Succinyl-L-homoserine -> 2-Oxobutanoate + H+ + Ammonium + Succinate in the cytosol. O succinylhomoserine lyase  elimination   reversible (EC 4.2.99.9), encoded by WP_077462936.1.

Subsystem: Methionine Metabolism